Terpenoid backbone biosynthesis in Shewanella loihica PV-4
Subsystem of KBase model GCF_000016065.1, a genome-scale metabolic model of Shewanella loihica PV-4. It holds 12 reactions and 8 genes.
The model file names no subsystems; reactions are grouped by the subsystem or pathway that their identifiers have in BiGG, VMH, KEGG or MetaCyc, so a group may be only a fragment of its pathway.

1. dimethyallyl diphosphate:NADP+ oxidoreductase (rxn04996_c0), EC 1.17.1.2
   NADPH + H+ + 1-Hydroxy-2-methyl-2-butenyl 4-diphosphate => H2O + NADP + DMAPP  (cytosol)
   Genes: SHEW_RS05675

2. Dimethylallyl-diphosphate:isopentenyl-diphosphate (rxn01213_c0), EC 2.5.1.1
   Isopentenyldiphosphate + DMAPP => PPi + H+ + Geranyldiphosphate  (cytosol)
   Genes: SHEW_RS04465 and SHEW_RS14305

3. Geranyl-diphosphate:isopentenyl-diphosphate geranyltrans-transferase (rxn01466_c0), EC 2.5.1.10
   Isopentenyldiphosphate + Geranyldiphosphate => PPi + H+ + Farnesyldiphosphate  (cytosol)
   Genes: SHEW_RS04465 and SHEW_RS14305

4. trans,trans-Farnesyl-diphosphate:isopentenyl-diphosphate farnesyltranstransferase (rxn01486_c0), EC 2.5.1.29
   Isopentenyldiphosphate + Farnesyldiphosphate => PPi + H+ + Geranylgeranyl diphosphate  (cytosol)
   Genes: SHEW_RS04465

5. Undecaprenyl diphosphate synthase (rxn09345_c0), EC 2.5.1.31
   8 Isopentenyldiphosphate + Farnesyldiphosphate <=> 8 PPi + 8 H+ + Bactoprenyl diphosphate  (cytosol)
   Genes: SHEW_RS13615

6. 1-Deoxy-D-xylulose-5-phosphate isomeroreductase (rxn03958_c0), EC 1.1.1.267
   NADP + 2-C-methyl-D-erythritol4-phosphate <=> NADPH + H+ + 1-deoxy-D-xylulose5-phosphate  (cytosol)
   Genes: SHEW_RS13605

7. 1-hydroxy-2-methyl-2-(E)-butenyl 4-diphosphate reductase (dmpp) (rxn08352_c0), EC 1.17.1.2
   NADH + H+ + 1-Hydroxy-2-methyl-2-butenyl 4-diphosphate => H2O + NAD + DMAPP  (cytosol)
   Genes: SHEW_RS05675

8. isopentenyl-diphosphate:NAD+ oxidoreductase (rxn08756_c0), EC 1.17.1.2
   NADH + H+ + 1-Hydroxy-2-methyl-2-butenyl 4-diphosphate => H2O + NAD + Isopentenyldiphosphate  (cytosol)
   Genes: SHEW_RS05675

9. CTP: 2-C-Methyl-D-erythritol 4-phosphate cytidylyltransferase (rxn03907_c0), EC 2.7.7.60
   CTP + 2-C-methyl-D-erythritol4-phosphate <=> PPi + 4--cytidine5-diphospho-2-C-methyl-D-erythritol  (cytosol)
   Genes: SHEW_RS06200

10. ATP:4-(Cytidine 5'-diphospho)-2-C-methyl-D-erythritol 2-phosphotransferase (rxn03908_c0), EC 2.7.1.148
   ATP + 4--cytidine5-diphospho-2-C-methyl-D-erythritol <=> ADP + H+ + 2-phospho-4--cytidine5-diphospho-2-C-methyl-D-erythritol  (cytosol)
   Genes: SHEW_RS15040

11. 2-Phospho-4-(cytidine 5'-diphospho)-2-C-methyl-D-erythritol CMP-lyase (cyclizing) (rxn03910_c0), EC 4.6.1.12
   2-phospho-4--cytidine5-diphospho-2-C-methyl-D-erythritol <=> CMP + 2-C-methyl-D-erythritol2-4-cyclodiphosphate  (cytosol)
   Genes: SHEW_RS06205

12. isopentenyl-diphosphate:NAD(P)+ oxidoreductase (rxn04113_c0), EC 1.17.1.2
   NADPH + H+ + 1-Hydroxy-2-methyl-2-butenyl 4-diphosphate => H2O + NADP + Isopentenyldiphosphate  (cytosol)
   Genes: SHEW_RS05675

Genes: SHEW_RS05675, SHEW_RS04465, SHEW_RS13605, SHEW_RS06205, SHEW_RS15040, SHEW_RS06200, SHEW_RS14305, SHEW_RS13615